toxoflavin biosynthesis in an organism or community that the file does not name
Subsystem of ecoli_k12_genome (kshitijtandon/fisabio-gapseq-workshop), a genome-scale metabolic model of an organism or community that the file does not name. It holds 5 reactions and 4 genes.

- 3 H2O + GTP → PPi + 3 H+ + Formate + 2,5-Diamino-6-(5'-phosphoribosylamino)-4-pyrimidineone in the cytosol. GTP 7,8-8,9-dihydrolase (diphosphate-forming) (EC 3.5.4.25), encoded by NP_415793.1. KEGG R00425; MetaNetX MNXR100455.
- H2O + H+ + 2,5-Diamino-6-(5'-phosphoribosylamino)-4-pyrimidineone → NH3 + 5-Amino-6--5-phosphoribosylaminouracil in the cytosol. 2,5-Diamino-6-hydroxy-4-(5-phosphoribosylamino)-pyrimidine 2-aminohydrolase (EC 3.5.4.26), encoded by NP_414948.1. KEGG R03459; MetaNetX MNXR97435.
- NADP + 5-Amino-6--5-phosphoribitylaminouracil ⇌ H+ + NADPH + 5-Amino-6--5-phosphoribosylaminouracil in the cytosol. 5-amino-6-(5-phosphoribitylamino)uracil:NADP+ 1'-oxidoreductase (EC 1.1.1.193), encoded by NP_414948.1. KEGG R03458; MetaNetX MNXR95898.
- H2O + H+ + 2,5-diamino-6-ribitylamino-4(3H)-pyrimidinone 5'-phosphate → NH3 + 5-Amino-6--5-phosphoribitylaminouracil in the cytosol. 2,5-diamino-6-ribitylamino-4(3H)-pyrimidinone 5'-phosphate deaminase (EC 3.5.4.26), encoded by NP_414948.1. KEGG R09377; MetaNetX MNXR112805.
- H2O + 5-Amino-6--5-phosphoribitylaminouracil → Phosphate + 4--1-D-Ribitylamino-5-aminouracil in the cytosol. pyrimidine phosphatase (EC 3.1.3.104), encoded by NP_415343.1 or NP_415365.4. KEGG R07280; MetaNetX MNXR96145.